One subsystem of NP_bin_11_pep (JianfengLiu1/Biohydrogen_GEMs_iMeta), a genome-scale metabolic model of an organism or community that the file does not name: 9 reactions and 3 genes.
The model file names no subsystems; reactions are grouped by the subsystem or pathway that their identifiers have in BiGG, VMH, KEGG or MetaCyc, so a group may be only a fragment of its pathway.

- L-Alanine + H2O + Nicotinamide adenine dinucleotide → H+ + Nicotinamide adenine dinucleotide - reduced + Ammonium + Pyruvate in the cytosol. L-alanine dehydrogenase (EC 1.4.1.1), encoded by NP_bin_11_GM000055.
- Gly asn L + H2O ⇌ L-Asparagine + Glycine in the cytosol. Aminopeptidase, no gene assigned.
- Gly asp L + H2O ⇌ L-Aspartate + Glycine in the cytosol. Aminopeptidase, no gene assigned.
- Gly pro L C7H12N2O3 + H2O → Glycine + H+ + L-Proline in the cytosol. Aminopeptidase, no gene assigned.
- H2O + Proline-histidine-glutamine tripeptide → L-Glutamate + L-Histidine + L-Proline in the cytosol. Aminopeptidase, no gene assigned.
- H2O + Serine-glutamine-glycine tripeptide → L-Glutamate + Glycine + L-Serine in the cytosol. Aminopeptidase, no gene assigned.
- S-Adenosyl-L-homocysteine + H+ + 5 Methyltetrahydropteroyltri L glutamate C25H36N8O12 ⇌ S-Adenosyl-L-methionine + Tetrahydropteroyltri L glutamate C24H34N8O12 in the cytosol. 5-methyltetrahydropteroyltriglutamate methyltransferase, no gene assigned.
- Carbamoyl phosphate + Ornithine ⇌ L-Citrulline + H+ + Phosphate in the cytosol. Ornithine carbamoyltransferase, encoded by NP_bin_11_GM000014.
- H2O + L-Threonine O-3-phosphate ⇌ Phosphate + L-Threonine in the cytosol. Phospho-threonine phosphatase, encoded by NP_bin_11_GM000607.

Subsystem: Amino Acid Metabolism